One subsystem of Flavobacterium_sp_A33_bc77_testmultiplegenomes (TheMEMOLab/SalmonMicrobialGenomeAtlas_SMGA), a genome-scale metabolic model of an organism or community that the file does not name: 4 reactions and 9 genes.

- 6,7-dihydrobiopterin + proton + Nicotinamide adenine dinucleotide - reduced → Nicotinamide adenine dinucleotide + 5,6,7,8-tetrahydrobiopterin in the cytosol. 6, 7-Dihydropteridine Reductase (EC 1.5.1.34), encoded by Flavobacterium_sp._A33_bc77__testmultiplegenomes.RAST.CDS.84 or Flavobacterium_sp._A33_bc77__testmultiplegenomes.RAST.CDS.287 or Flavobacterium_sp._A33_bc77__testmultiplegenomes.RAST.CDS.747 or Flavobacterium_sp._A33_bc77__testmultiplegenomes.RAST.CDS.1218 or Flavobacterium_sp._A33_bc77__testmultiplegenomes.RAST.CDS.1186.
- GTP + Water → 7,8-dihydroneopterin 3-triphosphate(4-) + Formate + proton in the cytosol. GTP Cyclohydrolase I (EC 3.5.4.16), encoded by Flavobacterium_sp._A33_bc77__testmultiplegenomes.RAST.CDS.3489 or Flavobacterium_sp._A33_bc77__testmultiplegenomes.RAST.CDS.3909 or Flavobacterium_sp._A33_bc77__testmultiplegenomes.RAST.CDS.3564.
- 7,8-dihydroneopterin 3-triphosphate(4-) → 6-pyruvoyl-5,6,7,8-tetrahydropterin + triphosphate(5-) in the cytosol. 6-Pyruvoyltetrahydropterin Synthase (EC 4.2.3.12), encoded by Flavobacterium_sp._A33_bc77__testmultiplegenomes.RAST.CDS.3321.
- 6,7-dihydrobiopterin + proton + Nicotinamide adenine dinucleotide phosphate - reduced → Nicotinamide adenine dinucleotide phosphate + 5,6,7,8-tetrahydrobiopterin in the cytosol. NADPH:6, 7-Dihydropteridine Oxidoreductase Ec:1.5.1.34, encoded by Flavobacterium_sp._A33_bc77__testmultiplegenomes.RAST.CDS.747 or Flavobacterium_sp._A33_bc77__testmultiplegenomes.RAST.CDS.287 or Flavobacterium_sp._A33_bc77__testmultiplegenomes.RAST.CDS.84 or Flavobacterium_sp._A33_bc77__testmultiplegenomes.RAST.CDS.1218 or Flavobacterium_sp._A33_bc77__testmultiplegenomes.RAST.CDS.1186.

Subsystem: Tetrahydrobiopterin metabolism